model_modified (SysBioChalmers/EnzymeConstrained_humanModels): Galactose metabolism
Organism: Homo sapiens
16 reactions and 21 genes.

- ATP + galactose → ADP + alpha-D-galactose-1-phosphate + H+ in the cytosol. HMR_4130 (EC 2.7.1.6), encoded by GALK1 or GALK2.
- glucose-1-phosphate + UDP-galactose ⇌ alpha-D-galactose-1-phosphate + UDP-glucose in the cytosol. HMR_4131 (EC 2.7.7.12), encoded by GALT.
- alpha-D-galactose-1-phosphate + H+ + UTP → PPi + UDP-galactose in the cytosol. HMR_8767 (EC 2.7.7.12), encoded by GALT.
- UDP-galactose ⇌ UDP-glucose in the cytosol. HMR_4128 (EC 5.1.3.2), encoded by GALE. PMID 191453, 845161.
- galactose-1-phosphate + UDP-glucose → glucose-1-phosphate + UDP-galactose in the cytosol. HMR_4132 (EC 2.7.7.12), encoded by GALT. PMID 10993714.
- glucose-1-phosphate + H+ + UTP → PPi + UDP-glucose in the cytosol. HMR_3944 (EC 2.7.7.9), encoded by UGP2. PMID 223665, 4433565, 4436332, 6318818, 6320876, 8612650.
- H2O + sucrose → fructose + glucose in the extracellular. HMR_4303 (EC 3.2.1.10, 3.2.1.20, 3.2.1.48), encoded by GAA or GANC. PMID 12055199.
- ATP + galactose → ADP + galactose-1-phosphate + H+ in the cytosol. HMR_4414 (EC 2.7.1.6), encoded by GALK1 or GALK2 or FAM227B. PMID 8908517.
- galactosylglycerol + H2O → galactose + glycerol in the extracellular. HMR_4416 (EC 3.2.1.22, 3.2.1.23), encoded by GLA or GLB1 or RPL36A. PMID 3569296.
- glucose + UDP-galactose → H+ + lactose + UDP in the Golgi apparatus. HMR_7674 (EC 2.4.1.22), encoded by B4GALT1 or B4GALT2.
- ATP + D-tagatose → ADP + D-tagatose-6-phosphate + H+ in the cytosol. Ketohexokinase (EC 2.7.1.3), encoded by KHK.
- CDP + H+ + tagatose-1,6-bisphosphate ⇌ CTP + D-tagatose-6-phosphate in the cytosol. HMR_4774 (EC 2.7.1.11), encoded by PFKP or PFKL or PFKM. PMID 131802, 1810251, 193556, 2987258, 6091737.
- D-tagatose-6-phosphate + ITP ⇌ H+ + IDP + tagatose-1,6-bisphosphate in the cytosol. HMR_4775 (EC 2.7.1.11), encoded by PFKP or PFKL or PFKM. PMID 131802, 1810251.
- D-tagatose-6-phosphate ⇌ DHAP + glyceraldehyde in the cytosol. Fructose-Bisphosphate Aldolase (EC 4.1.2.13), encoded by ALDOC or ALDOA or LOC112694756.
- galactose + H+ + NADPH ⇌ galactitol + NADP+ in the cytosol. HMR_8766 (EC 1.1.1.21), encoded by AKR1B1.
- ATP + D-tagatose → ADP + H+ + D-Tagatose 1-Phosphate in the cytosol. Ketohexokinase (D-Tagatose) (EC 2.7.1.3), encoded by KHK. PMID 2996495, 6284103, 6298387.